One subsystem of Path2Models BMID000000142290, a genome-scale metabolic model of Deinococcus gobiensis (strain DSM 21396 / JCM 16679 / CGMCC 1.7299 / I-0): 3 reactions and 2 genes.
The model assigns no subsystems; reactions are grouped by the KEGG pathway of their KEGG reaction, so a group may be only a fragment of its pathway. Arrows are two-way because the pipeline did not curate directions.

- H(+) + glycolate + Cl(-) ⇌ chloroacetate + H2O in the intracellular. Chloroacetic acid halidohydrolase (EC 3.8.1.10, 3.8.1.2, 3.8.1.3, 3.8.1.9), encoded by DGo_CA2868. KEGG R05287.
- 4 H(+) + 3 Cl(-) + glyoxylate + NAD(+) ⇌ H(+) + NADH(2-) + trichloroethene + H2O + dioxygen in the intracellular. toluene dioxygenase (EC 1.14.12.11), encoded by DGo_CA2273. KEGG R09151.
- 5 H(+) + 2 formate + 3 Cl(-) + NAD(+) ⇌ H(+) + NADH(2-) + trichloroethene + 2 H2O + dioxygen in the intracellular. toluene dioxygenase (EC 1.14.12.11), encoded by DGo_CA2273. KEGG R09152.

Genes: DGo_CA2868, DGo_CA2273

Subsystem: Chloroalkane and chloroalkene degradation